Andres (Talon-Jost/SynCom): dopamine degradation
Organism: an organism or community that the file does not name
42 reactions and 33 genes.

reaction | equation | compartment | EC | gene rule | PMID
2,5-dioxopentanoate:NADP+ 5-oxidoreductase | H2O + NADP + 2,5-Dioxopentanoate <-> 2 H+ + 2-Oxoglutarate + NADPH | cytosol | 1.2.1.26 | gnl_DSMZ_unitig_0_quiver_consensus_1266793_1265372 or gnl_DSMZ_unitig_0_quiver_consensus_1271596_1270181 or gnl_DSMZ_unitig_0_quiver_consensus_2336076_2337554 or gnl_DSMZ_unitig_0_quiver_consensus_240730_242166 or gnl_DSMZ_unitig_0_quiver_consensus_2675802_2677316 or gnl_DSMZ_unitig_0_quiver_consensus_3129301_3130752 or gnl_DSMZ_unitig_0_quiver_consensus_3474543_3475964 or gnl_DSMZ_unitig_0_quiver_consensus_3929091_3930542 or gnl_DSMZ_unitig_0_quiver_consensus_398703_397282 or gnl_DSMZ_unitig_0_quiver_consensus_4062040_4060589 or gnl_DSMZ_unitig_0_quiver_consensus_4098407_4096932 or gnl_DSMZ_unitig_0_quiver_consensus_4192410_4190968 or gnl_DSMZ_unitig_0_quiver_consensus_4339104_4340543 or gnl_DSMZ_unitig_0_quiver_consensus_4456530_4457885 or gnl_DSMZ_unitig_0_quiver_consensus_5575875_5574460 or gnl_DSMZ_unitig_0_quiver_consensus_5932850_5931411 or gnl_DSMZ_unitig_0_quiver_consensus_6231957_6233459 or gnl_DSMZ_unitig_0_quiver_consensus_6529508_6530965 or gnl_DSMZ_unitig_0_quiver_consensus_6630116_6631471 or gnl_DSMZ_unitig_0_quiver_consensus_6859512_6858040 or gnl_DSMZ_unitig_0_quiver_consensus_819159_820610 or gnl_DSMZ_unitig_0_quiver_consensus_839521_840966 | -
Acetaldehyde:NAD+ oxidoreductase | H2O + NAD + Acetaldehyde -> 2 H+ + NADH + Acetate | cytosol | 1.2.1.5 | gnl_DSMZ_unitig_0_quiver_consensus_1266793_1265372 or gnl_DSMZ_unitig_0_quiver_consensus_1271596_1270181 or gnl_DSMZ_unitig_0_quiver_consensus_2336076_2337554 or gnl_DSMZ_unitig_0_quiver_consensus_240730_242166 or gnl_DSMZ_unitig_0_quiver_consensus_2675802_2677316 or gnl_DSMZ_unitig_0_quiver_consensus_3129301_3130752 or gnl_DSMZ_unitig_0_quiver_consensus_3474489_3475952 or gnl_DSMZ_unitig_0_quiver_consensus_3929091_3930542 or gnl_DSMZ_unitig_0_quiver_consensus_398703_397282 or gnl_DSMZ_unitig_0_quiver_consensus_4062040_4060589 or gnl_DSMZ_unitig_0_quiver_consensus_4098407_4096932 or gnl_DSMZ_unitig_0_quiver_consensus_4192410_4190968 or gnl_DSMZ_unitig_0_quiver_consensus_4339104_4340543 or gnl_DSMZ_unitig_0_quiver_consensus_5575875_5574460 or gnl_DSMZ_unitig_0_quiver_consensus_5932850_5931411 or gnl_DSMZ_unitig_0_quiver_consensus_6231957_6233459 or gnl_DSMZ_unitig_0_quiver_consensus_6529508_6530965 or gnl_DSMZ_unitig_0_quiver_consensus_6630116_6631471 or gnl_DSMZ_unitig_0_quiver_consensus_6859512_6858040 | -
3-aminopropanal:NAD+ oxidoreductase | 2 H+ + NADH + beta-Alanine <-> H2O + NAD + 3-Aminopropanal | cytosol | 1.2.1.19, 1.5.1.35 | gnl_DSMZ_unitig_0_quiver_consensus_1266793_1265372 or gnl_DSMZ_unitig_0_quiver_consensus_1271596_1270181 or gnl_DSMZ_unitig_0_quiver_consensus_2336076_2337554 or gnl_DSMZ_unitig_0_quiver_consensus_240730_242166 or gnl_DSMZ_unitig_0_quiver_consensus_2675802_2677316 or gnl_DSMZ_unitig_0_quiver_consensus_3129301_3130752 or gnl_DSMZ_unitig_0_quiver_consensus_3474489_3475952 or gnl_DSMZ_unitig_0_quiver_consensus_3929091_3930542 or gnl_DSMZ_unitig_0_quiver_consensus_398703_397282 or gnl_DSMZ_unitig_0_quiver_consensus_4062040_4060589 or gnl_DSMZ_unitig_0_quiver_consensus_4098407_4096932 or gnl_DSMZ_unitig_0_quiver_consensus_4192410_4190968 or gnl_DSMZ_unitig_0_quiver_consensus_4339104_4340543 or gnl_DSMZ_unitig_0_quiver_consensus_5575875_5574460 or gnl_DSMZ_unitig_0_quiver_consensus_5932850_5931411 or gnl_DSMZ_unitig_0_quiver_consensus_6231957_6233459 or gnl_DSMZ_unitig_0_quiver_consensus_6529508_6530965 or gnl_DSMZ_unitig_0_quiver_consensus_6630116_6631471 or gnl_DSMZ_unitig_0_quiver_consensus_6859512_6858040 | -
D-Glyceraldehyde:NAD+ oxidoreductase | H2O + NAD + D-Glyceraldehyde -> 2 H+ + NADH + Glycerate | cytosol | 1.2.1.3, 1.1.1.70 | gnl_DSMZ_unitig_0_quiver_consensus_1266793_1265372 or gnl_DSMZ_unitig_0_quiver_consensus_1271596_1270181 or gnl_DSMZ_unitig_0_quiver_consensus_2336076_2337554 or gnl_DSMZ_unitig_0_quiver_consensus_240730_242166 or gnl_DSMZ_unitig_0_quiver_consensus_2675802_2677316 or gnl_DSMZ_unitig_0_quiver_consensus_3129301_3130752 or gnl_DSMZ_unitig_0_quiver_consensus_3474543_3475964 or gnl_DSMZ_unitig_0_quiver_consensus_3929091_3930542 or gnl_DSMZ_unitig_0_quiver_consensus_398718_397255 or gnl_DSMZ_unitig_0_quiver_consensus_4062040_4060589 or gnl_DSMZ_unitig_0_quiver_consensus_4098407_4096932 or gnl_DSMZ_unitig_0_quiver_consensus_4192410_4190968 or gnl_DSMZ_unitig_0_quiver_consensus_4339104_4340543 or gnl_DSMZ_unitig_0_quiver_consensus_5575875_5574460 or gnl_DSMZ_unitig_0_quiver_consensus_6231957_6233459 or gnl_DSMZ_unitig_0_quiver_consensus_6529508_6530965 or gnl_DSMZ_unitig_0_quiver_consensus_6630116_6631471 or gnl_DSMZ_unitig_0_quiver_consensus_6859512_6858040 | -
4-Aminobutyraldehyde:NAD+ oxidoreductase | H2O + NADP + 4-Aminobutanal -> 2 H+ + NADPH + GABA | cytosol | 1.2.1.3, 1.1.1.70 | gnl_DSMZ_unitig_0_quiver_consensus_1266793_1265372 or gnl_DSMZ_unitig_0_quiver_consensus_1271596_1270181 or gnl_DSMZ_unitig_0_quiver_consensus_2336076_2337554 or gnl_DSMZ_unitig_0_quiver_consensus_240730_242166 or gnl_DSMZ_unitig_0_quiver_consensus_2675802_2677316 or gnl_DSMZ_unitig_0_quiver_consensus_3129301_3130752 or gnl_DSMZ_unitig_0_quiver_consensus_3474543_3475964 or gnl_DSMZ_unitig_0_quiver_consensus_3929091_3930542 or gnl_DSMZ_unitig_0_quiver_consensus_398718_397255 or gnl_DSMZ_unitig_0_quiver_consensus_4062040_4060589 or gnl_DSMZ_unitig_0_quiver_consensus_4098407_4096932 or gnl_DSMZ_unitig_0_quiver_consensus_4192410_4190968 or gnl_DSMZ_unitig_0_quiver_consensus_4339104_4340543 or gnl_DSMZ_unitig_0_quiver_consensus_5575875_5574460 or gnl_DSMZ_unitig_0_quiver_consensus_6231957_6233459 or gnl_DSMZ_unitig_0_quiver_consensus_6529508_6530965 or gnl_DSMZ_unitig_0_quiver_consensus_6630116_6631471 or gnl_DSMZ_unitig_0_quiver_consensus_6859512_6858040 | -
Tryptamine:oxygen oxidoreductase(deaminating)(flavin-containing) | H2O + O2 + Tryptamine -> H2O2 + NH3 + Indoleacetaldehyde | cytosol | 1.4.3.4, 1.4.3.9 | gnl_DSMZ_unitig_0_quiver_consensus_1566758_1568098 | -
Indole-3-acetaldehyde:NAD+ oxidoreductase | H2O + NAD + Indoleacetaldehyde <-> 2 H+ + NADH + Indoleacetate | cytosol | 1.2.1.3, 1.1.1.70 | gnl_DSMZ_unitig_0_quiver_consensus_1266793_1265372 or gnl_DSMZ_unitig_0_quiver_consensus_1271596_1270181 or gnl_DSMZ_unitig_0_quiver_consensus_2336076_2337554 or gnl_DSMZ_unitig_0_quiver_consensus_240730_242166 or gnl_DSMZ_unitig_0_quiver_consensus_2675802_2677316 or gnl_DSMZ_unitig_0_quiver_consensus_3129301_3130752 or gnl_DSMZ_unitig_0_quiver_consensus_3474543_3475964 or gnl_DSMZ_unitig_0_quiver_consensus_3929091_3930542 or gnl_DSMZ_unitig_0_quiver_consensus_398718_397255 or gnl_DSMZ_unitig_0_quiver_consensus_4062040_4060589 or gnl_DSMZ_unitig_0_quiver_consensus_4098407_4096932 or gnl_DSMZ_unitig_0_quiver_consensus_4192410_4190968 or gnl_DSMZ_unitig_0_quiver_consensus_4339104_4340543 or gnl_DSMZ_unitig_0_quiver_consensus_5575875_5574460 or gnl_DSMZ_unitig_0_quiver_consensus_6231957_6233459 or gnl_DSMZ_unitig_0_quiver_consensus_6529508_6530965 or gnl_DSMZ_unitig_0_quiver_consensus_6630116_6631471 or gnl_DSMZ_unitig_0_quiver_consensus_6859512_6858040 | -
Tyramine:oxygen oxidoreductase(deaminating)(flavin-containing) | H2O + O2 + Tyramine -> H2O2 + NH3 + 4-Hydroxyphenylacetaldehyde | cytosol | 1.4.3.4, 1.4.3.9 | gnl_DSMZ_unitig_0_quiver_consensus_1566758_1568098 | -
Aminoacetone:oxygen oxidoreductase(deaminating)(flavin-containing) | H2O + O2 + Aminoacetone -> H2O2 + NH3 + 2-Oxopropanal | cytosol | 1.4.3.4, 1.4.3.9 | gnl_DSMZ_unitig_0_quiver_consensus_1566758_1568098 | -
4-[(1R)-2-Amino-1-hydroxyethyl]-1,2-benzenediol:oxygen oxidoreductase(deaminating)(flavin-containing) | H2O + O2 + Arterenol -> H2O2 + NH3 + 3,4-Dihydroxymandelaldehyde | cytosol | 1.4.3.4, 1.4.3.9 | gnl_DSMZ_unitig_0_quiver_consensus_1566758_1568098 | -
3,4-Dihydroxymandelaldehyde:NAD+ oxidoreductase | H2O + NAD + 3,4-Dihydroxymandelaldehyde <-> 2 H+ + NADH + Dihydroxymandelic acid | cytosol | 1.2.1.5 | gnl_DSMZ_unitig_0_quiver_consensus_1266793_1265372 or gnl_DSMZ_unitig_0_quiver_consensus_1271596_1270181 or gnl_DSMZ_unitig_0_quiver_consensus_2336076_2337554 or gnl_DSMZ_unitig_0_quiver_consensus_240730_242166 or gnl_DSMZ_unitig_0_quiver_consensus_2675802_2677316 or gnl_DSMZ_unitig_0_quiver_consensus_3129301_3130752 or gnl_DSMZ_unitig_0_quiver_consensus_3474489_3475952 or gnl_DSMZ_unitig_0_quiver_consensus_3929091_3930542 or gnl_DSMZ_unitig_0_quiver_consensus_398703_397282 or gnl_DSMZ_unitig_0_quiver_consensus_4062040_4060589 or gnl_DSMZ_unitig_0_quiver_consensus_4098407_4096932 or gnl_DSMZ_unitig_0_quiver_consensus_4192410_4190968 or gnl_DSMZ_unitig_0_quiver_consensus_4339104_4340543 or gnl_DSMZ_unitig_0_quiver_consensus_5575875_5574460 or gnl_DSMZ_unitig_0_quiver_consensus_5932850_5931411 or gnl_DSMZ_unitig_0_quiver_consensus_6231957_6233459 or gnl_DSMZ_unitig_0_quiver_consensus_6529508_6530965 or gnl_DSMZ_unitig_0_quiver_consensus_6630116_6631471 or gnl_DSMZ_unitig_0_quiver_consensus_6859512_6858040 | -
4-aminobutanal:NAD+ 1-oxidoreductase | H2O + NAD + 4-Aminobutanal -> 2 H+ + NADH + GABA | cytosol | 1.2.1.19, 1.5.1.35 | gnl_DSMZ_unitig_0_quiver_consensus_1266793_1265372 or gnl_DSMZ_unitig_0_quiver_consensus_1271596_1270181 or gnl_DSMZ_unitig_0_quiver_consensus_2336076_2337554 or gnl_DSMZ_unitig_0_quiver_consensus_240730_242166 or gnl_DSMZ_unitig_0_quiver_consensus_2675802_2677316 or gnl_DSMZ_unitig_0_quiver_consensus_3129301_3130752 or gnl_DSMZ_unitig_0_quiver_consensus_3474543_3475964 or gnl_DSMZ_unitig_0_quiver_consensus_3929091_3930542 or gnl_DSMZ_unitig_0_quiver_consensus_398718_397255 or gnl_DSMZ_unitig_0_quiver_consensus_4062040_4060589 or gnl_DSMZ_unitig_0_quiver_consensus_4098407_4096932 or gnl_DSMZ_unitig_0_quiver_consensus_4192410_4190968 or gnl_DSMZ_unitig_0_quiver_consensus_4339104_4340543 or gnl_DSMZ_unitig_0_quiver_consensus_5575875_5574460 or gnl_DSMZ_unitig_0_quiver_consensus_5932829_5931387 or gnl_DSMZ_unitig_0_quiver_consensus_6231957_6233459 or gnl_DSMZ_unitig_0_quiver_consensus_6529508_6530965 or gnl_DSMZ_unitig_0_quiver_consensus_6630116_6631471 or gnl_DSMZ_unitig_0_quiver_consensus_6859512_6858040 | -
Phenethylamine:oxygen oxidoreductase (deaminating) | H2O + O2 + Phenethylamine -> H2O2 + NH3 + alpha-Tolualdehyde | cytosol | 1.4.3.4, 1.4.3.9 | gnl_DSMZ_unitig_0_quiver_consensus_1566758_1568098 | -
5-Hydroxytryptamine:oxygen oxidoreductase(deaminating)(flavin-containing) | H2O + O2 + Serotonin -> H2O2 + NH3 + 5-Hydroxyindoleacetaldehyde | cytosol | 1.4.3.4, 1.4.3.9 | gnl_DSMZ_unitig_0_quiver_consensus_1566758_1568098 | -
5-Hydroxyindoleacetaldehyde:NAD+ oxidoreductase | H2O + NAD + 5-Hydroxyindoleacetaldehyde <-> 2 H+ + NADH + 5-Hydroxyindoleacetate | cytosol | 1.2.1.3, 1.1.1.70 | gnl_DSMZ_unitig_0_quiver_consensus_1266793_1265372 or gnl_DSMZ_unitig_0_quiver_consensus_1271596_1270181 or gnl_DSMZ_unitig_0_quiver_consensus_2336076_2337554 or gnl_DSMZ_unitig_0_quiver_consensus_240730_242166 or gnl_DSMZ_unitig_0_quiver_consensus_2675802_2677316 or gnl_DSMZ_unitig_0_quiver_consensus_3129301_3130752 or gnl_DSMZ_unitig_0_quiver_consensus_3474543_3475964 or gnl_DSMZ_unitig_0_quiver_consensus_3929091_3930542 or gnl_DSMZ_unitig_0_quiver_consensus_398718_397255 or gnl_DSMZ_unitig_0_quiver_consensus_4062040_4060589 or gnl_DSMZ_unitig_0_quiver_consensus_4098407_4096932 or gnl_DSMZ_unitig_0_quiver_consensus_4192410_4190968 or gnl_DSMZ_unitig_0_quiver_consensus_4339104_4340543 or gnl_DSMZ_unitig_0_quiver_consensus_5575875_5574460 or gnl_DSMZ_unitig_0_quiver_consensus_6231957_6233459 or gnl_DSMZ_unitig_0_quiver_consensus_6529508_6530965 or gnl_DSMZ_unitig_0_quiver_consensus_6630116_6631471 or gnl_DSMZ_unitig_0_quiver_consensus_6859512_6858040 | -
4-[(1R)-1-Hydroxy-2-(methylamino)ethyl]-1,2-benzenediol:oxygen oxidoreductase(deaminating)(flavin-containing) | H2O + O2 + L-Adrenaline -> H2O2 + 3,4-Dihydroxymandelaldehyde + Methanamine | cytosol | 1.4.3.4, 1.4.3.9 | gnl_DSMZ_unitig_0_quiver_consensus_1566758_1568098 | -
2-Propyn-1-al:NAD+ oxidoreductase | H2O + NAD + 2-Propyn-1-al <-> 2 H+ + NADH + Propynoate | cytosol | 1.2.1.3, 1.1.1.70 | gnl_DSMZ_unitig_0_quiver_consensus_1266793_1265372 or gnl_DSMZ_unitig_0_quiver_consensus_1271596_1270181 or gnl_DSMZ_unitig_0_quiver_consensus_2336076_2337554 or gnl_DSMZ_unitig_0_quiver_consensus_240730_242166 or gnl_DSMZ_unitig_0_quiver_consensus_2675802_2677316 or gnl_DSMZ_unitig_0_quiver_consensus_3129301_3130752 or gnl_DSMZ_unitig_0_quiver_consensus_3474543_3475964 or gnl_DSMZ_unitig_0_quiver_consensus_3929091_3930542 or gnl_DSMZ_unitig_0_quiver_consensus_398718_397255 or gnl_DSMZ_unitig_0_quiver_consensus_4062040_4060589 or gnl_DSMZ_unitig_0_quiver_consensus_4098407_4096932 or gnl_DSMZ_unitig_0_quiver_consensus_4192410_4190968 or gnl_DSMZ_unitig_0_quiver_consensus_4339104_4340543 or gnl_DSMZ_unitig_0_quiver_consensus_5575875_5574460 or gnl_DSMZ_unitig_0_quiver_consensus_6231957_6233459 or gnl_DSMZ_unitig_0_quiver_consensus_6529508_6530965 or gnl_DSMZ_unitig_0_quiver_consensus_6630116_6631471 or gnl_DSMZ_unitig_0_quiver_consensus_6859512_6858040 | -
D-Glucuronolactone:NAD+ oxidoreductase | 2 H2O + NAD + Glucurone -> 3 H+ + NADH + D-Glucarate | cytosol | 1.2.1.3, 1.1.1.70 | gnl_DSMZ_unitig_0_quiver_consensus_1266793_1265372 or gnl_DSMZ_unitig_0_quiver_consensus_1271596_1270181 or gnl_DSMZ_unitig_0_quiver_consensus_2336076_2337554 or gnl_DSMZ_unitig_0_quiver_consensus_240730_242166 or gnl_DSMZ_unitig_0_quiver_consensus_2675802_2677316 or gnl_DSMZ_unitig_0_quiver_consensus_3129301_3130752 or gnl_DSMZ_unitig_0_quiver_consensus_3474543_3475964 or gnl_DSMZ_unitig_0_quiver_consensus_3929091_3930542 or gnl_DSMZ_unitig_0_quiver_consensus_398718_397255 or gnl_DSMZ_unitig_0_quiver_consensus_4062040_4060589 or gnl_DSMZ_unitig_0_quiver_consensus_4098407_4096932 or gnl_DSMZ_unitig_0_quiver_consensus_4192410_4190968 or gnl_DSMZ_unitig_0_quiver_consensus_4339104_4340543 or gnl_DSMZ_unitig_0_quiver_consensus_5575875_5574460 or gnl_DSMZ_unitig_0_quiver_consensus_6231957_6233459 or gnl_DSMZ_unitig_0_quiver_consensus_6529508_6530965 or gnl_DSMZ_unitig_0_quiver_consensus_6630116_6631471 or gnl_DSMZ_unitig_0_quiver_consensus_6859512_6858040 | -
4-Trimethylammoniobutanal:NAD+ 1-oxidoreductase | H2O + NAD + 4-Trimethylammoniobutanal <-> 2 H+ + NADH + gamma-butyrobetaine | cytosol | 1.2.1.47 | gnl_DSMZ_unitig_0_quiver_consensus_1266793_1265372 or gnl_DSMZ_unitig_0_quiver_consensus_1271599_1270178 or gnl_DSMZ_unitig_0_quiver_consensus_2336076_2337554 or gnl_DSMZ_unitig_0_quiver_consensus_240730_242166 or gnl_DSMZ_unitig_0_quiver_consensus_2675802_2677316 or gnl_DSMZ_unitig_0_quiver_consensus_3129301_3130752 or gnl_DSMZ_unitig_0_quiver_consensus_3474543_3475964 or gnl_DSMZ_unitig_0_quiver_consensus_3929091_3930542 or gnl_DSMZ_unitig_0_quiver_consensus_398703_397282 or gnl_DSMZ_unitig_0_quiver_consensus_4062040_4060589 or gnl_DSMZ_unitig_0_quiver_consensus_4098407_4096932 or gnl_DSMZ_unitig_0_quiver_consensus_4192410_4190968 or gnl_DSMZ_unitig_0_quiver_consensus_4339101_4340543 or gnl_DSMZ_unitig_0_quiver_consensus_4456539_4457882 or gnl_DSMZ_unitig_0_quiver_consensus_5575875_5574460 or gnl_DSMZ_unitig_0_quiver_consensus_5932829_5931387 or gnl_DSMZ_unitig_0_quiver_consensus_6231957_6233459 or gnl_DSMZ_unitig_0_quiver_consensus_6529508_6530965 or gnl_DSMZ_unitig_0_quiver_consensus_6630116_6631471 or gnl_DSMZ_unitig_0_quiver_consensus_6859512_6858040 or gnl_DSMZ_unitig_0_quiver_consensus_839521_840966 | -
(S)-Methylmalonate semialdehyde:NAD+ oxidoreductase | H2O + NAD + 3-Oxo-2-methylpropanoate <-> 2 H+ + NADH + Methylmalonate | cytosol | 1.2.1.3, 1.1.1.70 | gnl_DSMZ_unitig_0_quiver_consensus_1266793_1265372 or gnl_DSMZ_unitig_0_quiver_consensus_1271596_1270181 or gnl_DSMZ_unitig_0_quiver_consensus_2336076_2337554 or gnl_DSMZ_unitig_0_quiver_consensus_240730_242166 or gnl_DSMZ_unitig_0_quiver_consensus_2675802_2677316 or gnl_DSMZ_unitig_0_quiver_consensus_3129301_3130752 or gnl_DSMZ_unitig_0_quiver_consensus_3474543_3475964 or gnl_DSMZ_unitig_0_quiver_consensus_3929091_3930542 or gnl_DSMZ_unitig_0_quiver_consensus_398718_397255 or gnl_DSMZ_unitig_0_quiver_consensus_4062040_4060589 or gnl_DSMZ_unitig_0_quiver_consensus_4098407_4096932 or gnl_DSMZ_unitig_0_quiver_consensus_4192410_4190968 or gnl_DSMZ_unitig_0_quiver_consensus_4339104_4340543 or gnl_DSMZ_unitig_0_quiver_consensus_5575875_5574460 or gnl_DSMZ_unitig_0_quiver_consensus_6231957_6233459 or gnl_DSMZ_unitig_0_quiver_consensus_6529508_6530965 or gnl_DSMZ_unitig_0_quiver_consensus_6630116_6631471 or gnl_DSMZ_unitig_0_quiver_consensus_6859512_6858040 | -
N-Acetylputrescine:oxygen oxidoreductase(deaminating)(flavin-containing) | H2O + O2 + N-Acetylputrescine -> H2O2 + NH3 + N4-Acetylaminobutanal | cytosol | 1.4.3.4, 1.4.3.9 | gnl_DSMZ_unitig_0_quiver_consensus_1566758_1568098 | -
N4-Acetylaminobutanal:NAD+ oxidoreductase | H2O + NAD + N4-Acetylaminobutanal <-> 2 H+ + NADH + 4-Acetamidobutanoate | cytosol | 1.2.1.3, 1.1.1.70 | gnl_DSMZ_unitig_0_quiver_consensus_1266793_1265372 or gnl_DSMZ_unitig_0_quiver_consensus_1271596_1270181 or gnl_DSMZ_unitig_0_quiver_consensus_2336076_2337554 or gnl_DSMZ_unitig_0_quiver_consensus_240730_242166 or gnl_DSMZ_unitig_0_quiver_consensus_2675802_2677316 or gnl_DSMZ_unitig_0_quiver_consensus_3129301_3130752 or gnl_DSMZ_unitig_0_quiver_consensus_3474543_3475964 or gnl_DSMZ_unitig_0_quiver_consensus_3929091_3930542 or gnl_DSMZ_unitig_0_quiver_consensus_398718_397255 or gnl_DSMZ_unitig_0_quiver_consensus_4062040_4060589 or gnl_DSMZ_unitig_0_quiver_consensus_4098407_4096932 or gnl_DSMZ_unitig_0_quiver_consensus_4192410_4190968 or gnl_DSMZ_unitig_0_quiver_consensus_4339104_4340543 or gnl_DSMZ_unitig_0_quiver_consensus_5575875_5574460 or gnl_DSMZ_unitig_0_quiver_consensus_6231957_6233459 or gnl_DSMZ_unitig_0_quiver_consensus_6529508_6530965 or gnl_DSMZ_unitig_0_quiver_consensus_6630116_6631471 or gnl_DSMZ_unitig_0_quiver_consensus_6859512_6858040 | -
Imidazole acetaldehyde:NAD+ oxidoreductase | H2O + NAD + Imidazole acetaldehyde <-> 2 H+ + NADH + 4-Imidazoleacetate | cytosol | 1.2.1.3, 1.1.1.70 | gnl_DSMZ_unitig_0_quiver_consensus_1266793_1265372 or gnl_DSMZ_unitig_0_quiver_consensus_1271596_1270181 or gnl_DSMZ_unitig_0_quiver_consensus_2336076_2337554 or gnl_DSMZ_unitig_0_quiver_consensus_240730_242166 or gnl_DSMZ_unitig_0_quiver_consensus_2675802_2677316 or gnl_DSMZ_unitig_0_quiver_consensus_3129301_3130752 or gnl_DSMZ_unitig_0_quiver_consensus_3474543_3475964 or gnl_DSMZ_unitig_0_quiver_consensus_3929091_3930542 or gnl_DSMZ_unitig_0_quiver_consensus_398718_397255 or gnl_DSMZ_unitig_0_quiver_consensus_4062040_4060589 or gnl_DSMZ_unitig_0_quiver_consensus_4098407_4096932 or gnl_DSMZ_unitig_0_quiver_consensus_4192410_4190968 or gnl_DSMZ_unitig_0_quiver_consensus_4339104_4340543 or gnl_DSMZ_unitig_0_quiver_consensus_5575875_5574460 or gnl_DSMZ_unitig_0_quiver_consensus_6231957_6233459 or gnl_DSMZ_unitig_0_quiver_consensus_6529508_6530965 or gnl_DSMZ_unitig_0_quiver_consensus_6630116_6631471 or gnl_DSMZ_unitig_0_quiver_consensus_6859512_6858040 | -
4-(2-Aminoethyl)-1,2-benzenediol:oxygen oxidoreductase(deaminating)(flavin-containing) | H2O + O2 + Dopamine -> H2O2 + NH3 + Protocatechuatealdehyde | cytosol | 1.4.3.4, 1.4.3.9 | gnl_DSMZ_unitig_0_quiver_consensus_1566758_1568098 | -
3,4-Dihydroxyphenylacetaldehyde:NAD+ oxidoreductase | H2O + NAD + Protocatechuatealdehyde <-> 2 H+ + NADH + Homoprotocatechuate | cytosol | 1.2.1.5 | gnl_DSMZ_unitig_0_quiver_consensus_1266850_1265372 or gnl_DSMZ_unitig_0_quiver_consensus_1271596_1270181 or gnl_DSMZ_unitig_0_quiver_consensus_2336076_2337554 or gnl_DSMZ_unitig_0_quiver_consensus_240730_242166 or gnl_DSMZ_unitig_0_quiver_consensus_2675802_2677316 or gnl_DSMZ_unitig_0_quiver_consensus_3129301_3130752 or gnl_DSMZ_unitig_0_quiver_consensus_3474489_3475952 or gnl_DSMZ_unitig_0_quiver_consensus_3929091_3930542 or gnl_DSMZ_unitig_0_quiver_consensus_398703_397282 or gnl_DSMZ_unitig_0_quiver_consensus_4062040_4060589 or gnl_DSMZ_unitig_0_quiver_consensus_4098407_4096932 or gnl_DSMZ_unitig_0_quiver_consensus_4192410_4190962 or gnl_DSMZ_unitig_0_quiver_consensus_4339104_4340543 or gnl_DSMZ_unitig_0_quiver_consensus_5575875_5574460 or gnl_DSMZ_unitig_0_quiver_consensus_5932829_5931387 or gnl_DSMZ_unitig_0_quiver_consensus_6231957_6233459 or gnl_DSMZ_unitig_0_quiver_consensus_6529499_6530944 or gnl_DSMZ_unitig_0_quiver_consensus_6630116_6631471 or gnl_DSMZ_unitig_0_quiver_consensus_6859512_6858040 | -
3alpha,7alpha-Dihydroxy-5beta-cholestan-26-al:NAD+ oxidoreductase | H2O + NAD + 3alpha,7alpha-Dihydroxy-5beta-cholestan-26-al <-> 2 H+ + NADH + 3alpha,7alpha-Dihydroxy-5beta-cholestanate | cytosol | 1.2.1.3, 1.1.1.70 | gnl_DSMZ_unitig_0_quiver_consensus_1266793_1265372 or gnl_DSMZ_unitig_0_quiver_consensus_1271596_1270181 or gnl_DSMZ_unitig_0_quiver_consensus_2336076_2337554 or gnl_DSMZ_unitig_0_quiver_consensus_240730_242166 or gnl_DSMZ_unitig_0_quiver_consensus_2675802_2677316 or gnl_DSMZ_unitig_0_quiver_consensus_3129301_3130752 or gnl_DSMZ_unitig_0_quiver_consensus_3474543_3475964 or gnl_DSMZ_unitig_0_quiver_consensus_3929091_3930542 or gnl_DSMZ_unitig_0_quiver_consensus_398718_397255 or gnl_DSMZ_unitig_0_quiver_consensus_4062040_4060589 or gnl_DSMZ_unitig_0_quiver_consensus_4098407_4096932 or gnl_DSMZ_unitig_0_quiver_consensus_4192410_4190968 or gnl_DSMZ_unitig_0_quiver_consensus_4339104_4340543 or gnl_DSMZ_unitig_0_quiver_consensus_5575875_5574460 or gnl_DSMZ_unitig_0_quiver_consensus_6231957_6233459 or gnl_DSMZ_unitig_0_quiver_consensus_6529508_6530965 or gnl_DSMZ_unitig_0_quiver_consensus_6630116_6631471 or gnl_DSMZ_unitig_0_quiver_consensus_6859512_6858040 | -
N-Methylhistamine:oxygen oxidoreductase (deaminating) (copper-containing) | H2O + O2 + 3-Methylhistamine -> H2O2 + NH3 + Methylimidazoleacetaldehyde | cytosol | 1.4.3.4, 1.4.3.9 | gnl_DSMZ_unitig_0_quiver_consensus_1566758_1568098 | -
3-Methoxytyramine:oxygen oxidoreductase (deaminating) (copper-containing) | H2O + O2 + 3-Methoxytyramine -> H2O2 + NH3 + 3-Methoxy-4-hydroxyphenylacetaldehyde | cytosol | 1.4.3.4, 1.4.3.9 | gnl_DSMZ_unitig_0_quiver_consensus_1566758_1568098 | -
L-Normetanephrine:oxygen oxidoreductase (deaminating) (copper-containing) | H2O + O2 + L-Normetanephrine -> H2O2 + NH3 + 3-Methoxy-4-hydroxyphenylglycolaldehyde | cytosol | 1.4.3.4, 1.4.3.9 | gnl_DSMZ_unitig_0_quiver_consensus_1566758_1568098 | -
3-Methoxy-4-hydroxyphenylglycolaldehyde:NAD+ oxidoreductase | H2O + NAD + 3-Methoxy-4-hydroxyphenylglycolaldehyde <-> 2 H+ + NADH + Vanillylmandelic acid | cytosol | 1.2.1.5 | gnl_DSMZ_unitig_0_quiver_consensus_1266793_1265372 or gnl_DSMZ_unitig_0_quiver_consensus_1271596_1270181 or gnl_DSMZ_unitig_0_quiver_consensus_2336076_2337554 or gnl_DSMZ_unitig_0_quiver_consensus_240730_242166 or gnl_DSMZ_unitig_0_quiver_consensus_2675802_2677316 or gnl_DSMZ_unitig_0_quiver_consensus_3129301_3130752 or gnl_DSMZ_unitig_0_quiver_consensus_3474489_3475952 or gnl_DSMZ_unitig_0_quiver_consensus_3929091_3930542 or gnl_DSMZ_unitig_0_quiver_consensus_398703_397282 or gnl_DSMZ_unitig_0_quiver_consensus_4062040_4060589 or gnl_DSMZ_unitig_0_quiver_consensus_4098407_4096932 or gnl_DSMZ_unitig_0_quiver_consensus_4192410_4190968 or gnl_DSMZ_unitig_0_quiver_consensus_4339104_4340543 or gnl_DSMZ_unitig_0_quiver_consensus_5575875_5574460 or gnl_DSMZ_unitig_0_quiver_consensus_5932850_5931411 or gnl_DSMZ_unitig_0_quiver_consensus_6231957_6233459 or gnl_DSMZ_unitig_0_quiver_consensus_6529508_6530965 or gnl_DSMZ_unitig_0_quiver_consensus_6630116_6631471 or gnl_DSMZ_unitig_0_quiver_consensus_6859512_6858040 | -
L-Metanephrine:oxygen oxidoreductase (deaminating) (flavin-containing) | H2O + O2 + L-Metanephrine -> H2O2 + Methanamine + 3-Methoxy-4-hydroxyphenylglycolaldehyde | cytosol | 1.4.3.4, 1.4.3.9 | gnl_DSMZ_unitig_0_quiver_consensus_1566758_1568098 | -
3-Hydroxykynurenamine:oxygen oxidoreductase(deaminating)(flavin-containing) | O2 + 3-Hydroxykynurenamine -> H2O2 + NH3 + Quinoline-4,8-diol | cytosol | 1.4.3.4, 1.4.3.9 | gnl_DSMZ_unitig_0_quiver_consensus_1566758_1568098 | -
5-Hydroxykynurenamine:oxygen oxidoreductase(deaminating)(flavin-containing) | O2 + 5-Hydroxykynurenamine -> H2O2 + NH3 + Quinoline-4,6-diol | cytosol | 1.4.3.4, 1.4.3.9 | gnl_DSMZ_unitig_0_quiver_consensus_1566758_1568098 | -
Chloroacetaldehyde:NAD+ oxidoreductase | H2O + NAD + 2-Chloroethanal <-> 2 H+ + NADH + Chloroacetic acid | cytosol | 1.2.1.3, 1.1.1.70 | gnl_DSMZ_unitig_0_quiver_consensus_1266793_1265372 or gnl_DSMZ_unitig_0_quiver_consensus_1271596_1270181 or gnl_DSMZ_unitig_0_quiver_consensus_2336076_2337554 or gnl_DSMZ_unitig_0_quiver_consensus_240730_242166 or gnl_DSMZ_unitig_0_quiver_consensus_2675802_2677316 or gnl_DSMZ_unitig_0_quiver_consensus_3129301_3130752 or gnl_DSMZ_unitig_0_quiver_consensus_3474543_3475964 or gnl_DSMZ_unitig_0_quiver_consensus_3929091_3930542 or gnl_DSMZ_unitig_0_quiver_consensus_398718_397255 or gnl_DSMZ_unitig_0_quiver_consensus_4062040_4060589 or gnl_DSMZ_unitig_0_quiver_consensus_4098407_4096932 or gnl_DSMZ_unitig_0_quiver_consensus_4192410_4190968 or gnl_DSMZ_unitig_0_quiver_consensus_4339104_4340543 or gnl_DSMZ_unitig_0_quiver_consensus_5575875_5574460 or gnl_DSMZ_unitig_0_quiver_consensus_6231957_6233459 or gnl_DSMZ_unitig_0_quiver_consensus_6529508_6530965 or gnl_DSMZ_unitig_0_quiver_consensus_6630116_6631471 or gnl_DSMZ_unitig_0_quiver_consensus_6859512_6858040 | -
Aldehyde:NAD+ oxidoreductase | H2O + NAD + Perillaldehyde <-> 2 H+ + NADH + Perillic acid | cytosol | 1.2.1.3, 1.1.1.70 | gnl_DSMZ_unitig_0_quiver_consensus_1266793_1265372 or gnl_DSMZ_unitig_0_quiver_consensus_1271596_1270181 or gnl_DSMZ_unitig_0_quiver_consensus_2336076_2337554 or gnl_DSMZ_unitig_0_quiver_consensus_240730_242166 or gnl_DSMZ_unitig_0_quiver_consensus_2675802_2677316 or gnl_DSMZ_unitig_0_quiver_consensus_3129301_3130752 or gnl_DSMZ_unitig_0_quiver_consensus_3474543_3475964 or gnl_DSMZ_unitig_0_quiver_consensus_3929091_3930542 or gnl_DSMZ_unitig_0_quiver_consensus_398718_397255 or gnl_DSMZ_unitig_0_quiver_consensus_4062040_4060589 or gnl_DSMZ_unitig_0_quiver_consensus_4098407_4096932 or gnl_DSMZ_unitig_0_quiver_consensus_4192410_4190968 or gnl_DSMZ_unitig_0_quiver_consensus_4339104_4340543 or gnl_DSMZ_unitig_0_quiver_consensus_5575875_5574460 or gnl_DSMZ_unitig_0_quiver_consensus_6231957_6233459 or gnl_DSMZ_unitig_0_quiver_consensus_6529508_6530965 or gnl_DSMZ_unitig_0_quiver_consensus_6630116_6631471 or gnl_DSMZ_unitig_0_quiver_consensus_6859512_6858040 | -
3'-Phosphoadenylylsulfate:phenol sulfotransferase | 3-phosphoadenylylsulfate + Phenol -> H+ + Adenosine 3-5-bisphosphate + Arylsulfate | cytosol | 2.8.2.1 | gnl_DSMZ_unitig_0_quiver_consensus_282559_283911 | -
1-octanal dehydrogenase (NAD+) | H2O + NAD + octanal <-> 2 H+ + NADH + octanoate | cytosol | 1.2.1.3, 1.1.1.70 | gnl_DSMZ_unitig_0_quiver_consensus_1266793_1265372 or gnl_DSMZ_unitig_0_quiver_consensus_1271596_1270181 or gnl_DSMZ_unitig_0_quiver_consensus_2336076_2337554 or gnl_DSMZ_unitig_0_quiver_consensus_240730_242166 or gnl_DSMZ_unitig_0_quiver_consensus_2675802_2677316 or gnl_DSMZ_unitig_0_quiver_consensus_3129301_3130752 or gnl_DSMZ_unitig_0_quiver_consensus_3474543_3475964 or gnl_DSMZ_unitig_0_quiver_consensus_3929091_3930542 or gnl_DSMZ_unitig_0_quiver_consensus_398718_397255 or gnl_DSMZ_unitig_0_quiver_consensus_4062040_4060589 or gnl_DSMZ_unitig_0_quiver_consensus_4098407_4096932 or gnl_DSMZ_unitig_0_quiver_consensus_4192410_4190968 or gnl_DSMZ_unitig_0_quiver_consensus_4339104_4340543 or gnl_DSMZ_unitig_0_quiver_consensus_5575875_5574460 or gnl_DSMZ_unitig_0_quiver_consensus_6231957_6233459 or gnl_DSMZ_unitig_0_quiver_consensus_6529508_6530965 or gnl_DSMZ_unitig_0_quiver_consensus_6630116_6631471 or gnl_DSMZ_unitig_0_quiver_consensus_6859512_6858040 | -
fatty aldehyde dehydrogenase | H2O + NAD + 1-Octanal <-> 2 H+ + NADH + octanoate | cytosol | 1.2.1.3, 1.1.1.70 | gnl_DSMZ_unitig_0_quiver_consensus_1266793_1265372 or gnl_DSMZ_unitig_0_quiver_consensus_1271596_1270181 or gnl_DSMZ_unitig_0_quiver_consensus_2336076_2337554 or gnl_DSMZ_unitig_0_quiver_consensus_240730_242166 or gnl_DSMZ_unitig_0_quiver_consensus_2675802_2677316 or gnl_DSMZ_unitig_0_quiver_consensus_3129301_3130752 or gnl_DSMZ_unitig_0_quiver_consensus_3474543_3475964 or gnl_DSMZ_unitig_0_quiver_consensus_3929091_3930542 or gnl_DSMZ_unitig_0_quiver_consensus_398718_397255 or gnl_DSMZ_unitig_0_quiver_consensus_4062040_4060589 or gnl_DSMZ_unitig_0_quiver_consensus_4098407_4096932 or gnl_DSMZ_unitig_0_quiver_consensus_4192410_4190968 or gnl_DSMZ_unitig_0_quiver_consensus_4339104_4340543 or gnl_DSMZ_unitig_0_quiver_consensus_5575875_5574460 or gnl_DSMZ_unitig_0_quiver_consensus_6231957_6233459 or gnl_DSMZ_unitig_0_quiver_consensus_6529508_6530965 or gnl_DSMZ_unitig_0_quiver_consensus_6630116_6631471 or gnl_DSMZ_unitig_0_quiver_consensus_6859512_6858040 | -
didemethylcitalopram:oxygen oxidoreductase(deaminating)(flavin-containing) | H2O + O2 + Didemethylcitalopram -> H2O2 + NH3 + Citalopram aldehyde | cytosol | 1.4.3.4, 1.4.3.9 | gnl_DSMZ_unitig_0_quiver_consensus_1566758_1568098 | -
Citalopram:oxygen oxidoreductase(deaminating)(flavin-containing) | H2O + O2 + Citalopram -> H2O2 + Citalopram aldehyde + (CH3)2NH | cytosol | 1.4.3.4, 1.4.3.9 | gnl_DSMZ_unitig_0_quiver_consensus_1566758_1568098 | -
Demethylcitalopram:oxygen oxidoreductase(deaminating)(flavin-containing) | H2O + O2 + Demethylcitalopram -> H2O2 + Methanamine + Citalopram aldehyde | cytosol | 1.4.3.4, 1.4.3.9 | gnl_DSMZ_unitig_0_quiver_consensus_1566758_1568098 | -
3-Butyn-1-al:NAD+ oxidoreductase | H2O + NAD + 3-Butyn-1-al <-> 2 H+ + NADH + 3-Butynoate | cytosol | 1.2.1.3, 1.1.1.70 | gnl_DSMZ_unitig_0_quiver_consensus_1266793_1265372 or gnl_DSMZ_unitig_0_quiver_consensus_1271596_1270181 or gnl_DSMZ_unitig_0_quiver_consensus_2336076_2337554 or gnl_DSMZ_unitig_0_quiver_consensus_240730_242166 or gnl_DSMZ_unitig_0_quiver_consensus_2675802_2677316 or gnl_DSMZ_unitig_0_quiver_consensus_3129301_3130752 or gnl_DSMZ_unitig_0_quiver_consensus_3474543_3475964 or gnl_DSMZ_unitig_0_quiver_consensus_3929091_3930542 or gnl_DSMZ_unitig_0_quiver_consensus_398718_397255 or gnl_DSMZ_unitig_0_quiver_consensus_4062040_4060589 or gnl_DSMZ_unitig_0_quiver_consensus_4098407_4096932 or gnl_DSMZ_unitig_0_quiver_consensus_4192410_4190968 or gnl_DSMZ_unitig_0_quiver_consensus_4339104_4340543 or gnl_DSMZ_unitig_0_quiver_consensus_5575875_5574460 or gnl_DSMZ_unitig_0_quiver_consensus_6231957_6233459 or gnl_DSMZ_unitig_0_quiver_consensus_6529508_6530965 or gnl_DSMZ_unitig_0_quiver_consensus_6630116_6631471 or gnl_DSMZ_unitig_0_quiver_consensus_6859512_6858040 | -

Genes: gnl_DSMZ_unitig_0_quiver_consensus_1266793_1265372, gnl_DSMZ_unitig_0_quiver_consensus_1271596_1270181, gnl_DSMZ_unitig_0_quiver_consensus_2336076_2337554, gnl_DSMZ_unitig_0_quiver_consensus_240730_242166, gnl_DSMZ_unitig_0_quiver_consensus_2675802_2677316, gnl_DSMZ_unitig_0_quiver_consensus_3129301_3130752, gnl_DSMZ_unitig_0_quiver_consensus_3474543_3475964, gnl_DSMZ_unitig_0_quiver_consensus_3929091_3930542, gnl_DSMZ_unitig_0_quiver_consensus_398703_397282, gnl_DSMZ_unitig_0_quiver_consensus_4062040_4060589, gnl_DSMZ_unitig_0_quiver_consensus_4098407_4096932, gnl_DSMZ_unitig_0_quiver_consensus_4192410_4190968, gnl_DSMZ_unitig_0_quiver_consensus_4339104_4340543, gnl_DSMZ_unitig_0_quiver_consensus_4456530_4457885, gnl_DSMZ_unitig_0_quiver_consensus_5575875_5574460, gnl_DSMZ_unitig_0_quiver_consensus_5932850_5931411, gnl_DSMZ_unitig_0_quiver_consensus_6231957_6233459, gnl_DSMZ_unitig_0_quiver_consensus_6529508_6530965, gnl_DSMZ_unitig_0_quiver_consensus_6630116_6631471, gnl_DSMZ_unitig_0_quiver_consensus_6859512_6858040, gnl_DSMZ_unitig_0_quiver_consensus_819159_820610, gnl_DSMZ_unitig_0_quiver_consensus_839521_840966, gnl_DSMZ_unitig_0_quiver_consensus_3474489_3475952, gnl_DSMZ_unitig_0_quiver_consensus_398718_397255, gnl_DSMZ_unitig_0_quiver_consensus_1566758_1568098, gnl_DSMZ_unitig_0_quiver_consensus_5932829_5931387, gnl_DSMZ_unitig_0_quiver_consensus_1271599_1270178, gnl_DSMZ_unitig_0_quiver_consensus_4339101_4340543, gnl_DSMZ_unitig_0_quiver_consensus_4456539_4457882, gnl_DSMZ_unitig_0_quiver_consensus_1266850_1265372, gnl_DSMZ_unitig_0_quiver_consensus_4192410_4190962, gnl_DSMZ_unitig_0_quiver_consensus_6529499_6530944, gnl_DSMZ_unitig_0_quiver_consensus_282559_283911